28131.19 (emmamglass/ProbioticsAndWomensHealth): Cyanoamino acid metabolism
Organism: Prevotella intermedia
3 reactions and 1 gene.
The model file names no subsystems; reactions are grouped by the subsystem or pathway that their identifiers have in BiGG, VMH, KEGG or MetaCyc, so a group may be only a fragment of its pathway.
The model names genes by KEGG entries, such as lxy:O159_27230. These are probably homologs, not this organism's own genes.

1. (R)-Prunasin beta-D-glucohydrolase (rxn15343_c), EC 3.2.1.118
   H2O + (R)-Prunasin <=> Mandelonitrile + ALPHA-D-GLUCOSE  (cytosol)
   Genes: lxy:O159_27230

2. amygdalin beta-glucosidase (rxn15387_c), EC 3.2.1.117
   (R)-Prunasin + ALPHA-D-GLUCOSE <=> (R)-Amygdalin + H2O  (cytosol)
   Genes: lxy:O159_27230

3. rxn40387_c
   UDP-glucose + (R)-Prunasin <=> UDP + (R)-Amygdalin  (cytosol)